Glycerolipid metabolism - Streptomyces malaysiensis subsp. malaysiensis DSM 4137
KEGG pathway smal00561
Organism: Streptomyces malaysiensis subsp. malaysiensis DSM 4137 (Prokaryotes > Bacteria > Actinomycetota > Streptomyces)
The steps and any description are KEGG's general ones. This genome's genes are matched to them by orthology.
Class: Metabolism > Lipid metabolism

Reactions:
- 1-Acyl-sn-glycerol 3-phosphate => Phosphatidate. Phosphatidate + CoA <=> 1-Acyl-sn-glycerol 3-phosphate + Acyl-CoA (R02241, EC 2.3.1.51). Catalysed by 1-acyl-sn-glycerol-3-phosphate acyltransferase: SMALA_6428, SMALA_1714, SMALA_2056, SMALA_3714.
- 1,2-Diacyl-sn-glycerol => Triacylglycerol. Triacylglycerol + CoA <=> 1,2-Diacyl-sn-glycerol + Acyl-CoA (R02251, EC 2.3.1.20). Catalysed by wax synthase / diacylglycerol O-acyltransferase: SMALA_6742; diacylglycerol O-acyltransferase / trehalose O-mycolyltransferase / mycolyltransferase Ag85: SMALA_4346.
- sn-Glycerol 3-phosphate => Glycerol. sn-Glycerol 3-phosphate + H2O <=> Glycerol + Orthophosphate (R00841, EC 3.1.3.21). Catalysed by glycerol-1-phosphatase: SMALA_1738.
- Glycerol => sn-Glycerol 3-phosphate. ATP + Glycerol <=> ADP + sn-Glycerol 3-phosphate (R00847, EC 2.7.1.30). Catalysed by glycerol kinase: SMALA_1447, SMALA_6975, SMALA_0679, SMALA_0251.
- 1,2-Diacyl-sn-glycerol => 3-D-Glucosyl-1,2-diacylglycerol. UDP-glucose + 1,2-Diacyl-sn-glycerol <=> UDP + 3-D-Glucosyl-1,2-diacylglycerol (R02689, EC 2.4.1.336). Catalysed by 1,2-diacylglycerol 3-beta-glucosyltransferase: SMALA_0281.
- Digalactosyl-diacylglycerol => 1,2-Diacyl-3-beta-D-galactosyl-sn-glycerol. Digalactosyl-diacylglycerol + H2O <=> 1,2-Diacyl-3-beta-D-galactosyl-sn-glycerol + D-Galactose (R04470, EC 3.2.1.22). Catalysed by alpha-galactosidase: SMALA_6773; alpha-galactosidase: SMALA_7647, SMALA_0788, SMALA_5861, SMALA_5865, SMALA_6832.
- Glycerone => Glycerone phosphate. Phosphoenolpyruvate + Glycerone <=> Pyruvate + Glycerone phosphate (R01012, EC 2.7.1.121). Catalysed by phosphoenolpyruvate---glycerone phosphotransferase subunit DhaK: SMALA_0737, SMALA_0167; phosphoenolpyruvate---glycerone phosphotransferase subunit DhaL: SMALA_0738, SMALA_0168; phosphoenolpyruvate---glycerone phosphotransferase subunit DhaM: SMALA_0739.
- D-Glyceraldehyde <=> D-Glycerate. D-Glyceraldehyde + NAD+ + H2O <=> D-Glycerate + NADH + H+ (R01752, EC 1.2.1.3). Catalysed by aldehyde dehydrogenase (NAD+): SMALA_3246, SMALA_3599, SMALA_2264, SMALA_7883.
- D-Glycerate => 2-Phospho-D-glycerate. D-Glycerate + ATP <=> 2-Phospho-D-glycerate + ADP (R08572, EC 2.7.1.165). Catalysed by glycerate 2-kinase: SMALA_6094.
- Glycerol <=> D-Glyceraldehyde. Glycerol + NADP+ <=> D-Glyceraldehyde + NADPH + H+ (R01041, EC 1.1.1.2). Catalysed by alcohol dehydrogenase (NADP+): SMALA_1205, SMALA_2990.
